Streptomycin biosynthesis in Cellulosimicrobium cellulans
Subsystem of 1710.44 (emmamglass/ProbioticsAndWomensHealth), a genome-scale metabolic model of Cellulosimicrobium cellulans. It holds 8 reactions and 22 genes.
The model file names no subsystems; reactions are grouped by the subsystem or pathway that their identifiers have in BiGG, VMH, KEGG or MetaCyc, so a group may be only a fragment of its pathway.
Gene identifiers with a prefix, such as cet:B8281_03210, appear to be sequence matches in KEGG and can belong to other species.

1. Hexokinase (rxn34232_c), EC 2.7.1.1, 2.7.1.2
   D-Glucose + ATP <=> D-glucose-6-phosphate + ADP + H+  (cytosol)
   Genes: cet:B8281_03210 or dku:Desku_3303 or cet:B8281_15765 or myl:C3E77_01360 or dau:Daud_0297 or art:Arth_0580 or pand:DRB87_05290 or gvi:gll3630 or tum:CBW65_01605 or cet:B8281_11415 or atm:ANT_08960 or gma:AciX8_2253

2. Dttp:Alpha-D-Glucose-1-Phosphate Thymidylyltransferase (rxn33715_c), EC 2.7.7.24
   TTP + Glucose-1-phosphate <=> dTDPglucose + PPi  (cytosol)
   Genes: cet:B8281_08905

3. Dtdp-Glucose 4,6-Dehydratase (rxn33182_c), EC 4.2.1.46
   dTDPglucose => H2O + dTDP-4-oxo-6-deoxy-D-glucose  (cytosol)
   Genes: cet:B8281_08910 or hma:rrnAC2178

4. dTDP-4-dehydro-6-deoxy-D-glucose 3,5-epimerase (rxn02000_c), EC 5.1.3.13
   dTDP-4-oxo-6-deoxy-D-glucose <=> dTDP-4-oxo-L-rhamnose  (cytosol)
   Genes: cet:B8281_08895

5. Dtdp-4-Dehydrorhamnose Reductase (rxn32259_c), EC 1.1.1.133
   NADPH + H+ + dTDP-4-oxo-L-rhamnose <=> dTDP-rhamnose + NADP  (cytosol)
   Genes: cet:B8281_08900

6. 1D-myo-inositol-3-phosphate lyase (isomerizing) (rxn38174_c), EC 5.5.1.4
   6-O-phosphonato-alpha-D-glucopyranose => Inositol 3-phosphate  (cytosol)
   Genes: cet:B8281_03945 or cet:B8281_07000

7. Myo-Inositol-1(Or 4)-Monophosphatase (rxn28001_c), EC 3.1.3.25
   H2O + Inositol 3-phosphate => Phosphate + L-Inositol  (cytosol)
   Genes: cet:B8281_13975

8. myo-Inositol:NAD+ 2-oxidoreductase (rxn00879_c), EC 1.1.1.18
   L-Inositol + NAD <=> 2-Inosose + NADH + H+  (cytosol)
   Genes: cet:B8281_03250 or cet:B8281_03245

Genes: cet:B8281_03210, dku:Desku_3303, cet:B8281_15765, myl:C3E77_01360, dau:Daud_0297, art:Arth_0580, pand:DRB87_05290, gvi:gll3630, tum:CBW65_01605, cet:B8281_11415, atm:ANT_08960, gma:AciX8_2253, cet:B8281_08905, cet:B8281_03250, cet:B8281_03245, cet:B8281_03945, cet:B8281_07000, cet:B8281_08895, cet:B8281_13975, cet:B8281_08910, hma:rrnAC2178, cet:B8281_08900